AGORA2 Escherichia coli 94 0618: Glycerophospholipid metabolism (part 2 of 2)
Organism: Escherichia coli 94 0618
205 reactions and 77 genes.

104. anteisoheptadecanoyl-phosphatidylserine decarboxylase, EC 4.1.1.65
   H+ + Phosphatidylserine (14-methyl-hexadecanoyl, anteiso-C17) => CO2 + Phosphatidylethanolamine (14-methyl-hexadecanoyl, anteiso-C17)  (cytosol)
   Genes: BD84_RS01155
   MetaNetX MNXR28690

105. isotetradecanoyl-glycerol-3-phosphate O-acyltransferase, EC 2.3.1.15
   Glycerol 3-phosphate + H+ + fa1coa,Iso-C14:0 CoA Isotetradecanoyl-CoA => 1-isotetradecanoyl-sn-glycerol 3-phosphate (12-methyl-tridecanoyl, iso-C14) + CoA  (cytosol)
   Genes: (WP_001272796.1 or BD84_RS01760) or (BD84_RS06815 and BD84_RS17550)
   MetaNetX MNXR28664

106. isotetradecanoyl-1-acylglycerol-3-phosphate O-acyltransferase, EC 2.3.1.51
   1-isotetradecanoyl-sn-glycerol 3-phosphate (12-methyl-tridecanoyl, iso-C14) + fa1coa,Iso-C14:0 CoA Isotetradecanoyl-CoA => CoA + H+ + 1,2-diisotetradecanoyl-sn-glycerol 3-phosphate (12-methyl-tridecanoyl, iso-C14)  (cytosol)
   Genes: WP_000965712.1 or BD84_RS07005 or WP_001302735.1
   MetaNetX MNXR28673

107. isotetradecanoyl-phosphatidate cytidylyltransferase, EC 2.7.7.41
   CTP + H+ + 1,2-diisotetradecanoyl-sn-glycerol 3-phosphate (12-methyl-tridecanoyl, iso-C14) => CDP-1,2-diisotetradecanoylglycerol (12-methyl-tridecanoyl, iso-C14) + Diphosphate  (cytosol)
   Genes: WP_000890958.1 or BD84_RS15575 or WP_000922446.1 or BD84_RS23440
   MetaNetX MNXR80503

108. isotetradecanoyl-CDPdiacylglycerolsn-glycerol-3-phosphate 3-phosphatidyltransferase, EC 2.7.8.5
   CDP-1,2-diisotetradecanoylglycerol (12-methyl-tridecanoyl, iso-C14) + Glycerol 3-phosphate => CMP + H+ + Phosphatidylglycerophosphate (12-methyltridecanoyl, iso-C14)  (cytosol)
   Genes: BD84_RS12815 or BD84_RS15580 or WP_001160187.1
   MetaNetX MNXR28718

109. isotetradecanoyl-Phosphatidylglycerophosphate phosphohydrolase, EC 3.1.3.27
   H2O + Phosphatidylglycerophosphate (12-methyltridecanoyl, iso-C14) => Phosphatidylglycerol (12-methyltridecanoyl, iso-C14) + phosphate  (cytosol)
   Genes: (BD84_RS22055 or WP_000154043.1) or (BD84_RS16010 or WP_001256538.1)
   MetaNetX MNXR28724

110. isotetradecanoyl-CDPdiacylglycerol-serine O-phosphatidyltransferase, EC 2.7.8.8
   CDP-1,2-diisotetradecanoylglycerol (12-methyl-tridecanoyl, iso-C14) + L-serine => CMP + H+ + Phosphatidylserine (12-methyl-tridecanoyl, iso-C14)  (cytosol)
   Genes: BD84_RS09060
   MetaNetX MNXR28685

111. isotetradecanoyl-phosphatidylserine decarboxylase, EC 4.1.1.65
   H+ + Phosphatidylserine (12-methyl-tridecanoyl, iso-C14) => CO2 + Phosphatidylethanolamine (12-methyl-tridecanoyl, iso-C14)  (cytosol)
   Genes: BD84_RS01155
   MetaNetX MNXR28691

112. isopentadecanoyl-glycerol-3-phosphate O-acyltransferase, EC 2.3.1.15
   Glycerol 3-phosphate + H+ + fa3coa,Iso-C15:0 CoA Isopentadecanoyl-CoA => 1-isopentadecanoyl-sn-glycerol 3-phosphate (13-methyl-tetradecanoyl, iso-C15) + CoA  (cytosol)
   Genes: (WP_001272796.1 or BD84_RS01760) or (BD84_RS06815 and BD84_RS17550)
   MetaNetX MNXR28665

113. isopentadecanoyl-1-acylglycerol-3-phosphate O-acyltransferase, EC 2.3.1.51
   1-isopentadecanoyl-sn-glycerol 3-phosphate (13-methyl-tetradecanoyl, iso-C15) + fa3coa,Iso-C15:0 CoA Isopentadecanoyl-CoA => CoA + H+ + 1,2-diisopentadecanoyl-sn-glycerol 3-phosphate (13-methyl-tetradecanoyl, iso-C15)  (cytosol)
   Genes: WP_000965712.1 or BD84_RS07005 or WP_001302735.1
   MetaNetX MNXR28674

114. isopentadecanoyl-phosphatidate cytidylyltransferase, EC 2.7.7.41
   CTP + H+ + 1,2-diisopentadecanoyl-sn-glycerol 3-phosphate (13-methyl-tetradecanoyl, iso-C15) => CDP-1,2-diisopentadecanoylglycerol (13-methyl-tetradecanoyl, iso-C15) + Diphosphate  (cytosol)
   Genes: BD84_RS23440 or WP_000890958.1 or BD84_RS15575 or WP_000922446.1
   MetaNetX MNXR80504

115. isopentadecanoyl-CDPdiacylglycerolsn-glycerol-3-phosphate 3-phosphatidyltransferase, EC 2.7.8.5
   CDP-1,2-diisopentadecanoylglycerol (13-methyl-tetradecanoyl, iso-C15) + Glycerol 3-phosphate => CMP + H+ + Phosphatidylglycerophosphate (13-methyltetradecanoyl, iso-C15)  (cytosol)
   Genes: BD84_RS12815 or WP_001160187.1 or BD84_RS15580
   MetaNetX MNXR28719

116. isopentadecanoyl-Phosphatidylglycerophosphate phosphohydrolase, EC 3.1.3.27
   H2O + Phosphatidylglycerophosphate (13-methyltetradecanoyl, iso-C15) => Phosphatidylglycerol (13-methyltetradecanoyl, iso-C15) + phosphate  (cytosol)
   Genes: (WP_000154043.1 or BD84_RS22055) or (WP_001256538.1 or BD84_RS16010)
   MetaNetX MNXR28725

117. isopentadecanoyl-CDPdiacylglycerol-serine O-phosphatidyltransferase, EC 2.7.8.8
   CDP-1,2-diisopentadecanoylglycerol (13-methyl-tetradecanoyl, iso-C15) + L-serine => CMP + H+ + Phosphatidylserine (13-methyl-tetradecanoyl, iso-C15)  (cytosol)
   Genes: BD84_RS09060
   MetaNetX MNXR28686

118. isopentadecanoyl-phosphatidylserine decarboxylase, EC 4.1.1.65
   H+ + Phosphatidylserine (13-methyl-tetradecanoyl, iso-C15) => CO2 + Phosphatidylethanolamine (13-methyl-tetradecanoyl, iso-C15)  (cytosol)
   Genes: BD84_RS01155
   MetaNetX MNXR28692

119. isohexadecanoyl-glycerol-3-phosphate O-acyltransferase, EC 2.3.1.15
   Glycerol 3-phosphate + H+ + fa6coa,Iso-C16:0 CoA Isohexadecanoyl-CoA => 1-isohexadecanoyl-sn-glycerol 3-phosphate (14-methyl-pentadecanoyl, iso-C16) + CoA  (cytosol)
   Genes: (BD84_RS01760 or WP_001272796.1) or (BD84_RS06815 and BD84_RS17550)
   MetaNetX MNXR28667

120. isohexadecanoyl-1-acylglycerol-3-phosphate O-acyltransferase, EC 2.3.1.51
   1-isohexadecanoyl-sn-glycerol 3-phosphate (14-methyl-pentadecanoyl, iso-C16) + fa6coa,Iso-C16:0 CoA Isohexadecanoyl-CoA => CoA + H+ + 1,2-diisohexadecanoyl-sn-glycerol 3-phosphate (14-methyl-pentadecanoyl, iso-C16)  (cytosol)
   Genes: BD84_RS07005 or WP_000965712.1 or WP_001302735.1
   MetaNetX MNXR28676

121. isohexadecanoyl-phosphatidate cytidylyltransferase, EC 2.7.7.41
   CTP + H+ + 1,2-diisohexadecanoyl-sn-glycerol 3-phosphate (14-methyl-pentadecanoyl, iso-C16) => CDP-1,2-diisohexadecanoylglycerol (14-methyl-pentadecanoyl, iso-C16) + Diphosphate  (cytosol)
   Genes: BD84_RS15575 or WP_000922446.1 or WP_000890958.1 or BD84_RS23440
   MetaNetX MNXR80506

122. isohexadecanoyl-CDPdiacylglycerolsn-glycerol-3-phosphate 3-phosphatidyltransferase, EC 2.7.8.5
   CDP-1,2-diisohexadecanoylglycerol (14-methyl-pentadecanoyl, iso-C16) + Glycerol 3-phosphate => CMP + H+ + Phosphatidylglycerophosphate (14-methylpentadecanoyl, iso-C16)  (cytosol)
   Genes: BD84_RS12815 or BD84_RS15580 or WP_001160187.1
   MetaNetX MNXR28721

123. isohexadecanoyl-Phosphatidylglycerophosphate phosphohydrolase, EC 3.1.3.27
   H2O + Phosphatidylglycerophosphate (14-methylpentadecanoyl, iso-C16) => Phosphatidylglycerol (14-methylpentadecanoyl, iso-C16) + phosphate  (cytosol)
   Genes: (BD84_RS22055 or WP_000154043.1) or (WP_001256538.1 or BD84_RS16010)
   MetaNetX MNXR28727

124. isohexadecanoyl-CDPdiacylglycerol-serine O-phosphatidyltransferase, EC 2.7.8.8
   CDP-1,2-diisohexadecanoylglycerol (14-methyl-pentadecanoyl, iso-C16) + L-serine => CMP + H+ + Phosphatidylserine (14-methyl-pentadecanoyl, iso-C16)  (cytosol)
   Genes: BD84_RS09060
   MetaNetX MNXR28688

125. isohexadecanoyl-phosphatidylserine decarboxylase, EC 4.1.1.65
   H+ + Phosphatidylserine (14-methyl-pentadecanoyl, iso-C16) => CO2 + Phosphatidylethanolamine (14-methyl-pentadecanoyl, iso-C16)  (cytosol)
   Genes: BD84_RS01155
   MetaNetX MNXR28694

126. isoheptadecanoyl-glycerol-3-phosphate O-acyltransferase, EC 2.3.1.15
   Glycerol 3-phosphate + fa11coa, Iso-C17:0 CoA Isoheptadecanoyl-CoA => 1-isoheptadecanoyl-sn-glycerol 3-phosphate (15-methyl-hexadecanoyl, iso-C17) + CoA  (cytosol)
   Genes: (BD84_RS01760 or WP_001272796.1) or (BD84_RS06815 and BD84_RS17550)
   MetaNetX MNXR28662

127. isoheptadecanoyl-1-acylglycerol-3-phosphate O-acyltransferase, EC 2.3.1.51
   1-isoheptadecanoyl-sn-glycerol 3-phosphate (15-methyl-hexadecanoyl, iso-C17) + fa11coa, Iso-C17:0 CoA Isoheptadecanoyl-CoA => CoA + 1,2-diisoheptadecanoyl-sn-glycerol 3-phosphate (15-methyl-hexadecanoyl, iso-C17)  (cytosol)
   Genes: BD84_RS07005 or WP_000965712.1 or WP_001302735.1
   MetaNetX MNXR28672

128. isoheptadecanoyl-phosphatidate cytidylyltransferase, EC 2.7.7.41
   CTP + H+ + 1,2-diisoheptadecanoyl-sn-glycerol 3-phosphate (15-methyl-hexadecanoyl, iso-C17) => CDP-1,2-diisoheptadecanoylglycerol (15-methyl-hexadecanoyl, iso-C17) + Diphosphate  (cytosol)
   Genes: BD84_RS23440 or WP_000890958.1 or BD84_RS15575 or WP_000922446.1
   MetaNetX MNXR80501

129. isoheptadecanoyl-CDPdiacylglycerolsn-glycerol-3-phosphate 3-phosphatidyltransferase, EC 2.7.8.5
   CDP-1,2-diisoheptadecanoylglycerol (15-methyl-hexadecanoyl, iso-C17) + Glycerol 3-phosphate => CMP + H+ + Phosphatidylglycerophosphate (15-methyl-hexadecanoyl, iso-C17)  (cytosol)
   Genes: BD84_RS15580 or WP_001160187.1 or BD84_RS12815
   MetaNetX MNXR28716

130. isoheptadecanoyl-Phosphatidylglycerophosphate phosphohydrolase, EC 3.1.3.27
   H2O + Phosphatidylglycerophosphate (15-methyl-hexadecanoyl, iso-C17) => Phosphatidylglycerol (15-methyl-hexadecanoyl, iso-C17) + phosphate  (cytosol)
   Genes: (BD84_RS22055 or WP_000154043.1) or (BD84_RS16010 or WP_001256538.1)
   MetaNetX MNXR28722

131. isoheptadecanoyl-CDPdiacylglycerol-serine O-phosphatidyltransferase, EC 2.7.8.8
   CDP-1,2-diisoheptadecanoylglycerol (15-methyl-hexadecanoyl, iso-C17) + L-serine => CMP + H+ + Phosphatidylserine (15-methyl-hexadecanoyl, iso-C17)  (cytosol)
   Genes: BD84_RS09060
   MetaNetX MNXR28683

132. isoheptadecanoyl-phosphatidylserine decarboxylase, EC 4.1.1.65
   H+ + Phosphatidylserine (15-methyl-hexadecanoyl, iso-C17) => CO2 + Phosphatidylethanolamine (15-methyl-hexadecanoyl, iso-C17)  (cytosol)
   Genes: BD84_RS01155
   MetaNetX MNXR28689

133. Glycerol-3-Phosphate Dehydrogenase (NAD), EC 1.1.1.94
   Glycerol 3-phosphate + NAD+ <=> Dihydroxyacetone phosphate + H+ + NADH  (cytosol)
   Genes: BD84_RS04100 or BD84_RS04100
   MetaNetX MNXR2438

134. Alkaline Phosphatase, EC 3.1.3.1
   Dihydroxyacetone phosphate + H2O => glycerone + phosphate  (cytosol)
   Genes: (BD84_RS22235 or WP_001301493.1) or (WP_000114286.1 or WP_000985542.1)
   MetaNetX MNXR662

135. Acyl-CoA:glycerone-phosphate O-acyltransferase
   Acyl coenzyme A + Dihydroxyacetone phosphate <=> 1-acylglycerone 3-phosphate(2-) + CoA + H+  (cytosol)
   Genes: WP_001122786.1 or BD84_RS01940

136. glycerol-3-phosphate dehydrogenase (NADP), EC 1.1.1.94
   Glycerol 3-phosphate + NADP+ => Dihydroxyacetone phosphate + H+ + NADPH  (cytosol)
   Genes: BD84_RS04100 or BD84_RS04100
   Rhea 11099; KEGG R00844; MetaNetX MNXR99877

137. glycerol-3-phosphate dehydrogenase (ubiquinone-8), EC 1.1.99.5
   Glycerol 3-phosphate + Ubiquinone-8 => Dihydroxyacetone phosphate + Ubiquinol-8  (cytosol)
   Genes: WP_000448121.1
   MetaNetX MNXR69074

138. glycerol-3-phosphate dehydrogenase (menaquinone-8), EC 1.1.99.5
   Glycerol 3-phosphate + Menaquinone 8 => Dihydroxyacetone phosphate + Menaquinol 8  (cytosol)
   Genes: BD84_RS05180 or ((WP_001209872.1 or BD84_RS10865) and (WP_000857257.1 or BD84_RS10870))
   MetaNetX MNXR26706

139. glycerol-3-phosphate dehydrogenase (demethylmenaquinone-8), EC 1.1.99.5
   2-Demethylmenaquinone 8 + Glycerol 3-phosphate => 2-Demethylmenaquinol 8 + Dihydroxyacetone phosphate  (cytosol)
   Genes: BD84_RS05180 or ((BD84_RS10865 or WP_001209872.1) and (WP_000857257.1 or BD84_RS10870))
   MetaNetX MNXR69075

140. glycerol 3 phosphate dehydrogenase FAD irreversible
   FAD + Glycerol 3-phosphate => Dihydroxyacetone phosphate + FADH2  (cytosol)
   Genes: (WP_001209872.1 or BD84_RS10865) or BD84_RS05180 or (WP_000857257.1 or BD84_RS10870) or WP_000448121.1

141. Glycerol:NADP+ Oxidoreductase, EC 1.1.1.72
   Glycerol + NADP+ <=> D-Glyceraldehyde + H+ + NADPH  (cytosol)
   Genes: WP_001186359.1

142. Phosphatidylserine syntase (n-C14:0), EC 2.7.8.8
   CDP-1,2-ditetradecanoylglycerol + L-serine => CMP + H+ + phosphatidylserine (ditetradecanoyl, n-C14:0)  (cytosol)
   Genes: BD84_RS09060
   MetaNetX MNXR69813

143. Phosphatidylserine decarboxylase (n-C14:0), EC 4.1.1.65
   H+ + phosphatidylserine (ditetradecanoyl, n-C14:0) => CO2 + phosphatidylethanolamine (ditetradecanoyl, n-C14:0)  (cytosol)
   Genes: BD84_RS01155
   MetaNetX MNXR69802

144. N-Acyl-L-amino-acid amidohydrolase
   N-Acyl-L-amino acid + H2O <=> R total + H+ + L-2-Amino acid  (cytosol)
   Genes: WP_001277793.1

145. 6-carboxyhexanoate-CoA ligase, EC 6.2.1.14
   ATP + CoA + Pimelate => AMP + Pimeloyl-CoA + Diphosphate  (cytosol)
   MetaNetX MNXR1141

146. diacylglycerol kinase (n-C12:0), EC 2.7.1.107
   1,2-Diacyl-sn-glycerol (didodecanoyl, n-C12:0) + ATP => ADP + H+ + 1,2-didodecanoyl-sn-glycerol 3-phosphate  (cytosol)
   Genes: WP_000024297.1 or BD84_RS01755 or WP_000002907.1 or BD84_RS18205
   MetaNetX MNXR94179

147. diacylglycerol kinase (n-C14:0), EC 2.7.1.107
   1,2-Diacyl-sn-glycerol (ditetradecanoyl, n-C14:0) + ATP => ADP + H+ + 1,2-ditetradecanoyl-sn-glycerol 3-phosphate  (cytosol)
   Genes: WP_000002907.1 or BD84_RS18205 or WP_000024297.1 or BD84_RS01755
   MetaNetX MNXR94180

148. diacylglycerol kinase (n-C14:1), EC 2.7.1.107
   1,2-Diacyl-sn-glycerol (ditetradec-7-enoyl, n-C14:1) + ATP => ADP + H+ + 1,2-ditetradec-7-enoyl-sn-glycerol 3-phosphate  (cytosol)
   Genes: WP_000024297.1 or BD84_RS01755 or WP_000002907.1 or BD84_RS18205
   MetaNetX MNXR94181

149. diacylglycerol kinase (n-C16:0), EC 2.7.1.107
   1,2-Diacyl-sn-glycerol (dihexadecanoyl, n-C16:0) + ATP => ADP + H+ + 1,2-dihexadecanoyl-sn-glycerol 3-phosphate  (cytosol)
   Genes: BD84_RS01755 or WP_000024297.1 or WP_000002907.1 or BD84_RS18205
   MetaNetX MNXR82117

150. diacylglycerol kinase (n-C16:1), EC 2.7.1.107
   1,2-Diacyl-sn-glycerol (dihexadec-9-enoyl, n-C16:1) + ATP => ADP + H+ + 1,2-dihexadec-9-enoyl-sn-glycerol 3-phosphate  (cytosol)
   Genes: BD84_RS18205 or WP_000002907.1 or BD84_RS01755 or WP_000024297.1
   MetaNetX MNXR94182

151. diacylglycerol kinase (n-C18:0), EC 2.7.1.107
   1,2-Diacyl-sn-glycerol (dioctadecanoyl, n-C18:0) + ATP => ADP + H+ + 1,2-dioctadecanoyl-sn-glycerol 3-phosphate  (cytosol)
   Genes: WP_000024297.1 or BD84_RS01755 or WP_000002907.1 or BD84_RS18205
   MetaNetX MNXR94183

152. diacylglycerol kinase (n-C18:1), EC 2.7.1.107
   1,2-Diacyl-sn-glycerol (dioctadec-11-enoyl, n-C18:1) + ATP => ADP + H+ + 1,2-dioctadec-11-enoyl-sn-glycerol 3-phosphate  (cytosol)
   Genes: WP_000002907.1 or BD84_RS18205 or BD84_RS01755 or WP_000024297.1
   MetaNetX MNXR94184

153. Ethanolamine-Phosphate Cytidylyltransferase, EC 2.7.7.14
   (2-Aminoethyl)phosphonate + CTP + H+ => CMP-2-aminoethylphosphonate + Diphosphate  (cytosol)
   Genes: BD84_RS21020

154. Glycerophosphodiester Phosphodiesterase (Glycerophosphocholine), EC 3.1.4.2, 3.1.4.46
   sn-Glycero-3-phosphocholine + H2O => Choline + Glycerol 3-phosphate + H+  (cytosol)
   Genes: (WP_000073575.1 or WP_000779084.1 or BD84_RS05060) or BD84_RS10880
   Rhea 16064; KEGG R01030; MetaNetX MNXR100410

155. Choline dehydrogenase (NADP)
   Choline + NADP+ <=> betaine aldehyde + H+ + NADPH  (cytosol)
   Genes: BD84_RS16545 or BD84_RS15255 or BD84_RS04190 or BD84_RS22500 or BD84_RS00660

156. Phosphatidylcholine:Sterol O-Acyltransferase, EC 2.3.1.43
   cholesterol + Phosphatidylcholine => lysophosphatidylcholine + cholesterol ester  (cytosol)
   Genes: BD84_RS20150 or WP_000118816.1
   Rhea 21207; KEGG R02114

157. Lysolecithin 2,3-acylmutase
   2-Acyl-Sn-Glycero-3-Phosphocholine <=> lysophosphatidylcholine  (cytosol)
   Genes: WP_000071140.1 or BD84_RS06245

158. anteisoheptadecanoyl-Diacylglycerol kinase, EC 2.7.1.107
   1,2-Dianteisoheptadecanoyl-sn-glycerol + ATP => ADP + H+ + 1,2-dianteisoheptadecanoyl-sn-glycerol 3-phosphate (14-methyl-hexadecanoyl, anteiso-C17)  (cytosol)
   Genes: BD84_RS01755 or WP_000024297.1 or WP_000002907.1 or BD84_RS18205
   MetaNetX MNXR28711

159. anteisopentadecanoyl-Diacylglycerol kinase, EC 2.7.1.107
   1,2-Dianteisopentadecanoyl-sn-glycerol + ATP => ADP + H+ + 1,2-dianteisopentadecanoyl-sn-glycerol 3-phosphate (12-methyl-tetradecanoyl, anteiso-C15)  (cytosol)
   Genes: WP_000024297.1 or BD84_RS01755 or WP_000002907.1 or BD84_RS18205
   MetaNetX MNXR28714

160. isoheptadecanoyl-Diacylglycerol kinase, EC 2.7.1.107
   1,2-Diisoheptadecanoyl-sn-glycerol + ATP => ADP + H+ + 1,2-diisoheptadecanoyl-sn-glycerol 3-phosphate (15-methyl-hexadecanoyl, iso-C17)  (cytosol)
   Genes: BD84_RS01755 or WP_000024297.1 or BD84_RS18205 or WP_000002907.1
   MetaNetX MNXR28710

161. isohexadecanoyl-Diacylglycerol kinase, EC 2.7.1.107
   1,2-Diisohexadecanoyl-sn-glycerol + ATP => ADP + H+ + 1,2-diisohexadecanoyl-sn-glycerol 3-phosphate (14-methyl-pentadecanoyl, iso-C16)  (cytosol)
   Genes: BD84_RS01755 or WP_000024297.1 or WP_000002907.1 or BD84_RS18205
   MetaNetX MNXR28715

162. isopentadecanoyl-Diacylglycerol kinase, EC 2.7.1.107
   1,2-Diisopentadecanoyl-sn-glycerol + ATP => ADP + H+ + 1,2-diisopentadecanoyl-sn-glycerol 3-phosphate (13-methyl-tetradecanoyl, iso-C15)  (cytosol)
   Genes: BD84_RS01755 or WP_000024297.1 or BD84_RS18205 or WP_000002907.1
   MetaNetX MNXR28713

163. isotetradecanoyl-Diacylglycerol kinase, EC 2.7.1.107
   1,2-Diisotetradecanoyl-sn-glycerol + ATP => ADP + H+ + 1,2-diisotetradecanoyl-sn-glycerol 3-phosphate (12-methyl-tridecanoyl, iso-C14)  (cytosol)
   Genes: BD84_RS18205 or WP_000002907.1 or BD84_RS01755 or WP_000024297.1
   MetaNetX MNXR28712

164. Lysophospholipase L1 (2-acylglycerophosphoethanolamine, n-C12:0), EC 3.1.1.5
   1-Acyl-sn-glycero-3-phosphoethanolamine (n-C12:0) + H2O => laurate + sn-Glycero-3-phosphoethanolamine + H+  (cytosol)
   Genes: WP_000487652.1 or BD84_RS02835
   MetaNetX MNXR94194

165. Glycerophosphodiester phosphodiesterase (Glycerophosphoethanolamine), EC 3.1.4.46
   sn-Glycero-3-phosphoethanolamine + H2O => Ethanolamine + Glycerol 3-phosphate + H+  (cytosol)
   Genes: (BD84_RS05060 or WP_000779084.1 or WP_000073575.1) or BD84_RS10880
   MetaNetX MNXR2803

166. Lysophospholipase L1 (2-acylglycerophosphoethanolamine, n-C14:0), EC 3.1.1.5
   1-Acyl-sn-glycero-3-phosphoethanolamine (n-C14:0) + H2O => sn-Glycero-3-phosphoethanolamine + H+ + tetradecanoate (n-C14:0)  (cytosol)
   Genes: WP_000487652.1 or BD84_RS02835
   MetaNetX MNXR3277

167. Lysophospholipase L1 (2-acylglycerophosphoethanolamine, n-C14:1), EC 3.1.1.5
   1-Acyl-sn-glycero-3-phosphoethanolamine (n-C14:1) + H2O => sn-Glycero-3-phosphoethanolamine + H+ + tetradecenoate (n-C14:1)  (cytosol)
   Genes: BD84_RS02835 or WP_000487652.1
   MetaNetX MNXR94195

168. Lysophospholipase L1 (2-acylglycerophosphoethanolamine, n-C16:0), EC 3.1.1.5
   1-Acyl-sn-glycero-3-phosphoethanolamine (n-C16:0) + H2O => sn-Glycero-3-phosphoethanolamine + H+ + Hexadecanoate (n-C16:0)  (cytosol)
   Genes: WP_000487652.1 or BD84_RS02835
   MetaNetX MNXR3279

169. Lysophospholipase L1 (2-acylglycerophosphoethanolamine, n-C16:1), EC 3.1.1.5
   1-Acyl-sn-glycero-3-phosphoethanolamine (n-C16:1) + H2O => sn-Glycero-3-phosphoethanolamine + H+ + Hexadecenoate (n-C16:1)  (cytosol)
   Genes: WP_000487652.1 or BD84_RS02835
   MetaNetX MNXR94196

170. Lysophospholipase L1 (2-acylglycerophosphoethanolamine, n-C18:0), EC 3.1.1.5
   1-Acyl-sn-glycero-3-phosphoethanolamine (n-C18:0) + H2O => sn-Glycero-3-phosphoethanolamine + H+ + octadecanoate (n-C18:0)  (cytosol)
   Genes: BD84_RS02835 or WP_000487652.1
   MetaNetX MNXR80382

171. Lysophospholipase L1 (2-acylglycerophosphoethanolamine, n-C18:1), EC 3.1.1.5
   1-Acyl-sn-glycero-3-phosphoethanolamine (n-C18:1) + H2O => sn-Glycero-3-phosphoethanolamine + H+ + octadecenoate (n-C18:1)  (cytosol)
   Genes: BD84_RS02835 or WP_000487652.1
   MetaNetX MNXR80383

172. Lysophospholipase L1 (2-acylglycerophosphoglycerol, n-C12:0), EC 3.1.1.5
   1-Acyl-sn-glycero-3-phosphoglycerol (n-C12:0) + H2O => laurate + Glycerophosphoglycerol + H+  (cytosol)
   Genes: WP_000487652.1 or BD84_RS02835
   MetaNetX MNXR94197

173. Glycerophosphodiester phosphodiesterase (Glycerophosphoglycerol), EC 3.1.4.46
   Glycerophosphoglycerol + H2O => Glycerol 3-phosphate + Glycerol + H+  (cytosol)
   Genes: (WP_000073575.1 or WP_000779084.1 or BD84_RS05060) or BD84_RS10880
   MetaNetX MNXR69183

174. Lysophospholipase L1 (2-acylglycerophosphoglycerol, n-C14:0), EC 3.1.1.5
   1-Acyl-sn-glycero-3-phosphoglycerol (n-C14:0) + H2O => Glycerophosphoglycerol + H+ + tetradecanoate (n-C14:0)  (cytosol)
   Genes: BD84_RS02835 or WP_000487652.1
   MetaNetX MNXR94198

175. Lysophospholipase L1 (2-acylglycerophosphoglycerol, n-C14:1), EC 3.1.1.5
   1-Acyl-sn-glycero-3-phosphoglycerol (n-C14:1) + H2O => Glycerophosphoglycerol + H+ + tetradecenoate (n-C14:1)  (cytosol)
   Genes: WP_000487652.1 or BD84_RS02835
   MetaNetX MNXR94199

176. Lysophospholipase L1 (2-acylglycerophosphoglycerol, n-C16:0), EC 3.1.1.5
   1-Acyl-sn-glycero-3-phosphoglycerol (n-C16:0) + H2O => Glycerophosphoglycerol + H+ + Hexadecanoate (n-C16:0)  (cytosol)
   Genes: BD84_RS02835 or WP_000487652.1
   MetaNetX MNXR94200

177. Lysophospholipase L1 (2-acylglycerophosphoglycerol, n-C16:1), EC 3.1.1.5
   1-Acyl-sn-glycero-3-phosphoglycerol (n-C16:1) + H2O => Glycerophosphoglycerol + H+ + Hexadecenoate (n-C16:1)  (cytosol)
   Genes: BD84_RS02835 or WP_000487652.1
   MetaNetX MNXR94201

178. Lysophospholipase L1 (2-acylglycerophosphoglycerol, n-C18:0), EC 3.1.1.5
   1-Acyl-sn-glycero-3-phosphoglycerol (n-C18:0) + H2O => Glycerophosphoglycerol + H+ + octadecanoate (n-C18:0)  (cytosol)
   Genes: BD84_RS02835 or WP_000487652.1
   MetaNetX MNXR94202

179. Lysophospholipase L1 (2-acylglycerophosphoglycerol, n-C18:1), EC 3.1.1.5
   1-Acyl-sn-glycero-3-phosphoglycerol (n-C18:1) + H2O => Glycerophosphoglycerol + H+ + octadecenoate (n-C18:1)  (cytosol)
   Genes: WP_000487652.1 or BD84_RS02835
   MetaNetX MNXR69346

180. Lysophospholipase L2 (2-acylglycerophosphotidate, n-C12:0), EC 3.1.1.5
   2-dodecanoyl-sn-glycerol 3-phosphate + H2O => laurate + Glycerol 3-phosphate + 2 H+  (cytosol)
   Genes: BD84_RS02835 or WP_000487652.1
   MetaNetX MNXR69347

181. Lysophospholipase L2 (2-acylglycerophosphotidate, n-C14:0), EC 3.1.1.5
   2-tetradecanoyl-sn-glycerol 3-phosphate + H2O => Glycerol 3-phosphate + 2 H+ + tetradecanoate (n-C14:0)  (cytosol)
   Genes: BD84_RS02835 or WP_000487652.1
   MetaNetX MNXR69348

182. Lysophospholipase L2 (2-acylglycerophosphotidate, n-C14:1), EC 3.1.1.5
   2-tetradec-7-enoyl-sn-glycerol 3-phosphate + H2O => Glycerol 3-phosphate + 2 H+ + tetradecenoate (n-C14:1)  (cytosol)
   Genes: WP_000487652.1 or BD84_RS02835
   MetaNetX MNXR69349

183. Lysophospholipase L2 (2-acylglycerophosphotidate, n-C16:0), EC 3.1.1.5
   2-hexadecanoyl-sn-glycerol 3-phosphate + H2O => Glycerol 3-phosphate + 2 H+ + Hexadecanoate (n-C16:0)  (cytosol)
   Genes: WP_000487652.1 or BD84_RS02835
   MetaNetX MNXR83224

184. Lysophospholipase L2 (2-acylglycerophosphotidate, n-C16:1), EC 3.1.1.5
   2-hexadec-9-enoyl-sn-glycerol 3-phosphate + H2O => Glycerol 3-phosphate + 2 H+ + Hexadecenoate (n-C16:1)  (cytosol)
   Genes: WP_000487652.1 or BD84_RS02835
   MetaNetX MNXR80385

185. Lysophospholipase L2 (2-acylglycerophosphotidate, n-C18:0), EC 3.1.1.5
   2-octadecanoyl-sn-glycerol 3-phosphate + H2O => Glycerol 3-phosphate + 2 H+ + octadecanoate (n-C18:0)  (cytosol)
   Genes: WP_000487652.1 or BD84_RS02835
   MetaNetX MNXR83225

186. Lysophospholipase L2 (2-acylglycerophosphotidate, n-C18:1), EC 3.1.1.5
   2-octadec-11-enoyl-sn-glycerol 3-phosphate + H2O => Glycerol 3-phosphate + 2 H+ + octadecenoate (n-C18:1)  (cytosol)
   Genes: BD84_RS02835 or WP_000487652.1
   MetaNetX MNXR69352

187. Lysophospholipase L2 (2-acylglycerophosphoethanolamine, n-C12:0), EC 3.1.1.5
   2-Acyl-sn-glycero-3-phosphoethanolamine (n-C12:0) + H2O => laurate + sn-Glycero-3-phosphoethanolamine + H+  (cytosol)
   Genes: WP_000487652.1 or BD84_RS02835
   MetaNetX MNXR94217

188. Lysophospholipase L2 (2-acylglycerophosphoethanolamine, n-C14:0), EC 3.1.1.5
   2-Acyl-sn-glycero-3-phosphoethanolamine (n-C14:0) + H2O => sn-Glycero-3-phosphoethanolamine + H+ + tetradecanoate (n-C14:0)  (cytosol)
   Genes: WP_000487652.1 or BD84_RS02835
   MetaNetX MNXR3312

189. Lysophospholipase L2 (2-acylglycerophosphoethanolamine, n-C14:1), EC 3.1.1.5
   2-Acyl-sn-glycero-3-phosphoethanolamine (n-C14:1) + H2O => sn-Glycero-3-phosphoethanolamine + H+ + tetradecenoate (n-C14:1)  (cytosol)
   Genes: WP_000487652.1 or BD84_RS02835
   MetaNetX MNXR94218

190. Lysophospholipase L2 (2-acylglycerophosphoethanolamine, n-C16:0), EC 3.1.1.5
   2-Acyl-sn-glycero-3-phosphoethanolamine (n-C16:0) + H2O => sn-Glycero-3-phosphoethanolamine + H+ + Hexadecanoate (n-C16:0)  (cytosol)
   Genes: BD84_RS02835 or WP_000487652.1
   MetaNetX MNXR69370

191. Lysophospholipase L2 (2-acylglycerophosphoethanolamine, n-C16:1), EC 3.1.1.5
   2-Acyl-sn-glycero-3-phosphoethanolamine (n-C16:1) + H2O => sn-Glycero-3-phosphoethanolamine + H+ + Hexadecenoate (n-C16:1)  (cytosol)
   Genes: BD84_RS02835 or WP_000487652.1
   MetaNetX MNXR94219

192. Lysophospholipase L2 (2-acylglycerophosphoethanolamine, n-C18:0), EC 3.1.1.5
   2-Acyl-sn-glycero-3-phosphoethanolamine (n-C18:0) + H2O => sn-Glycero-3-phosphoethanolamine + H+ + octadecanoate (n-C18:0)  (cytosol)
   Genes: WP_000487652.1 or BD84_RS02835
   MetaNetX MNXR69371

193. Lysophospholipase L2 (2-acylglycerophosphoethanolamine, n-C18:1), EC 3.1.1.5
   2-Acyl-sn-glycero-3-phosphoethanolamine (n-C18:1) + H2O => sn-Glycero-3-phosphoethanolamine + H+ + octadecenoate (n-C18:1)  (cytosol)
   Genes: WP_000487652.1 or BD84_RS02835
   MetaNetX MNXR94220

194. Lysophospholipase L2 (2-acylglycerophosphoglycerol, n-C12:0), EC 3.1.1.5
   2-Acyl-sn-glycero-3-phosphoglycerol (n-C12:0) + H2O => laurate + Glycerophosphoglycerol + H+  (cytosol)
   Genes: BD84_RS02835 or WP_000487652.1
   MetaNetX MNXR94221

195. Lysophospholipase L2 (2-acylglycerophosphoglycerol, n-C14:0), EC 3.1.1.5
   2-Acyl-sn-glycero-3-phosphoglycerol (n-C14:0) + H2O => Glycerophosphoglycerol + H+ + tetradecanoate (n-C14:0)  (cytosol)
   Genes: BD84_RS02835 or WP_000487652.1
   MetaNetX MNXR94222

196. Lysophospholipase L2 (2-acylglycerophosphoglycerol, n-C14:1), EC 3.1.1.5
   2-Acyl-sn-glycero-3-phosphoglycerol (n-C14:1) + H2O => Glycerophosphoglycerol + H+ + tetradecenoate (n-C14:1)  (cytosol)
   Genes: WP_000487652.1 or BD84_RS02835
   MetaNetX MNXR94223

197. Lysophospholipase L2 (2-acylglycerophosphoglycerol, n-C16:0), EC 3.1.1.5
   2-Acyl-sn-glycero-3-phosphoglycerol (n-C16:0) + H2O => Glycerophosphoglycerol + H+ + Hexadecanoate (n-C16:0)  (cytosol)
   Genes: WP_000487652.1 or BD84_RS02835
   MetaNetX MNXR94224

198. Lysophospholipase L2 (2-acylglycerophosphoglycerol, n-C16:1), EC 3.1.1.5
   2-Acyl-sn-glycero-3-phosphoglycerol (n-C16:1) + H2O => Glycerophosphoglycerol + H+ + Hexadecenoate (n-C16:1)  (cytosol)
   Genes: WP_000487652.1 or BD84_RS02835
   MetaNetX MNXR94225

199. Lysophospholipase L2 (2-acylglycerophosphoglycerol, n-C18:0), EC 3.1.1.5
   2-Acyl-sn-glycero-3-phosphoglycerol (n-C18:0) + H2O => Glycerophosphoglycerol + H+ + octadecanoate (n-C18:0)  (cytosol)
   Genes: WP_000487652.1 or BD84_RS02835
   MetaNetX MNXR94226

200. Lysophospholipase L2 (2-acylglycerophosphoglycerol, n-C18:1), EC 3.1.1.5
   2-Acyl-sn-glycero-3-phosphoglycerol (n-C18:1) + H2O => Glycerophosphoglycerol + H+ + octadecenoate (n-C18:1)  (cytosol)
   Genes: BD84_RS02835 or WP_000487652.1
   MetaNetX MNXR94227

201. Serine-phosphoethanolamine ethanolaminephosphohydrolase
   H2O + Serine phosphoethanolamine <=> O-phosphonatoethanaminium(1-) + H+ + L-serine  (cytosol)
   Genes: BD84_RS06925

202. Phosphoethanolamine Cytidyltransferase, EC 2.7.7.14
   CTP + O-phosphonatoethanaminium(1-) + H+ => CDP-ethanolamine(1-) + Diphosphate  (cytosol)
   Genes: BD84_RS21020
   Rhea 24595; KEGG R02038; MetaNetX MNXR102498

203. Alkyl Acylglycerol Phosphoethanolamine Transferase
   1-alkyl 2-acylglycerol + CDP-ethanolamine(1-) + H+ => 1-alkyl 2-acylglycerol 3-phosphoethanolamine + CMP + H2O  (cytosol)
   Genes: BD84_RS23850 or WP_000964134.1

204. S-Adenosyl-L-Methionine:Ethanolamine-Phosphate N-Methyltransferase, EC 2.1.1.103
   S-Adenosyl-L-methionine + O-phosphonatoethanaminium(1-) <=> N-methylethanolaminium phosphate(1-) + S-Adenosyl-L-homocysteine + H+  (cytosol)
   Genes: WP_000139119.1
   KEGG R02037; MetaNetX MNXR105345

205. CTP:N-methylethanolamine-phosphate cytidylyltransferase
   N-methylethanolaminium phosphate(1-) + CTP + H+ <=> CDP-N-methylethanolamine + Diphosphate  (cytosol)
   Genes: WP_000246158.1 or BD84_RS08410